Pyruvate metabolism in an organism or community that the file does not name
Subsystem of unknown_taxon_SEED_model (freiburgermsu/CommScores), a genome-scale metabolic model of an organism or community that the file does not name. It holds 13 reactions and 33 genes.
The model file names no subsystems; reactions are grouped by the subsystem or pathway that their identifiers have in BiGG, VMH, KEGG or MetaCyc, so a group may be only a fragment of its pathway.

- 2 Cytochrome c3+ + L-Lactate ⇌ Pyruvate + 2 H+ + 2 Cytochrome c2+ in the cytosol. (S)-Lactate:ferricytochrome-c 2-oxidoreductase (EC 1.1.2.3), encoded by EA_S1_assembly.RAST.CDS.3908.
- H2O + ATP + Pyruvate → Phosphate + AMP + Phosphoenolpyruvate + 3 H+ in the cytosol. ATP:pyruvate,water phosphotransferase (EC 2.7.9.2), encoded by EA_S1_assembly.RAST.CDS.527 or EA_S1_assembly.RAST.CDS.527_mRNA.
- Phosphate + Oxaloacetate + H+ ⇌ H2O + CO2 + Phosphoenolpyruvate in the cytosol. phosphate oxaloacetate carboxy lyase adding phosphatephosphoenolpyruvate forming (EC 4.1.1.31), encoded by EA_S1_assembly.RAST.CDS.4351 or EA_S1_assembly.RAST.CDS.4351_mRNA.
- NAD + D-Lactate ⇌ NADH + Pyruvate + H+ in the cytosol. Lactate NAD plus oxidoreductase (EC 1.1.1.28), encoded by EA_S1_assembly.RAST.CDS.132 or EA_S1_assembly.RAST.CDS.132_mRNA or EA_S1_assembly.RAST.CDS.2354 or EA_S1_assembly.RAST.CDS.2354_mRNA or EA_S1_assembly.RAST.CDS.4406 or EA_S1_assembly.RAST.CDS.4406_mRNA.
- CoA + Pyruvate → Acetyl-CoA + Formate in the cytosol. Acetyl-CoA:formate C-acetyltransferase (EC 2.3.1.54), encoded by EA_S1_assembly.RAST.CDS.3697 or EA_S1_assembly.RAST.CDS.3697_mRNA or EA_S1_assembly.RAST.CDS.397 or EA_S1_assembly.RAST.CDS.397_mRNA.
- H2O + Acetyl-CoA + Glyoxalate → CoA + H+ + L-Malate in the cytosol. acetyl CoA glyoxylate C acetyltransferase thioester hydrolysing carboxymethyl forming (EC 2.3.3.9, 4.1.3.2), encoded by EA_S1_assembly.RAST.CDS.2054 or EA_S1_assembly.RAST.CDS.2054_mRNA.
- FAD + H+ + L-Malate ⇌ Oxaloacetate + FADH2 in the cytosol. (S)-Malate:(acceptor) oxidoreductase (EC 1.1.5.4), encoded by EA_S1_assembly.RAST.CDS.3417 or EA_S1_assembly.RAST.CDS.3417_mRNA.
- NAD + L-Malate → NADH + CO2 + Pyruvate in the cytosol. S malate NAD plus oxidoreductase decarboxylating (EC 1.1.1.38, 1.1.1.39), encoded by EA_S1_assembly.RAST.CDS.3736 or EA_S1_assembly.RAST.CDS.3736_mRNA.
- NADP + L-Malate → NADPH + CO2 + Pyruvate in the cytosol. (S)-Malate:NADP+ oxidoreductase(oxaloacetate-decarboxylating) (EC 1.1.1.40), encoded by EA_S1_assembly.RAST.CDS.2830 or EA_S1_assembly.RAST.CDS.2830_mRNA.
- NAD + D-Lactaldehyde ⇌ NADH + H+ + 2-Oxopropanal in the cytosol. Lactaldehyde NAD plus oxidoreductase (EC 1.1.1.21, 1.1.1.78, 1.1.1.79), encoded by (EA_S1_assembly.RAST.CDS.263 or EA_S1_assembly.RAST.CDS.3318) or (EA_S1_assembly.RAST.CDS.263 or EA_S1_assembly.RAST.CDS.3318).
- (R)-S-Lactoylglutathione ⇌ GSH + 2-Oxopropanal in the cytosol. S Lactoylglutathione methylglyoxal lyase isomerizing (EC 4.4.1.5), encoded by EA_S1_assembly.RAST.CDS.499 or EA_S1_assembly.RAST.CDS.499_mRNA.
- H2O + Acetylphosphate → Phosphate + Acetate + H+ in the cytosol. Acetyl phosphate phosphohydrolase (EC 3.6.1.7), encoded by EA_S1_assembly.RAST.CDS.3638 or EA_S1_assembly.RAST.CDS.3638_mRNA.
- H2O + (R)-S-Lactoylglutathione → GSH + H+ + D-Lactate in the cytosol. S Lactoylglutathione hydrolase (EC 3.1.2.6), encoded by EA_S1_assembly.RAST.CDS.2882 or EA_S1_assembly.RAST.CDS.2882_mRNA or EA_S1_assembly.RAST.CDS.3013 or EA_S1_assembly.RAST.CDS.3013_mRNA.